# Cardiolipin Biosynthesis CL(10:0/14:1(11Z)/16:1(9Z)/30:0) (PW004371)

Organism: Saccharomyces cerevisiae S288C
Source: YMDB

## Reactions of these enzymes among the pathway's metabolites
1. PA(10:0/14:1(11Z)) + Hydrogen Ion + Cytidine triphosphate => Pyrophosphate + CDP-DG(10:0/14:1(11Z)); enzyme: Phosphatidate cytidylyltransferase (CDS1), Phosphatidate cytidylyltransferase, mitochondrial (TAM41)
2. CDP-DG(10:0/14:1(11Z)) + Glycerol 3-phosphate => PGP(16:0/16:0) + Hydrogen Ion + Cytidine monophosphate; enzyme: CDP-diacylglycerol--glycerol-3-phosphate 3-phosphatidyltransferase (PGS1)
3. PGP(16:0/16:0) + water => phosphate + PG(16:0/16:0); enzyme: Phosphatidylglycerophosphatase GEP4, mitochondrial (GEP4)
4. PG(16:0/16:0) + CDP-DG(16:1(9Z)/30:0) => Cytidine monophosphate + Hydrogen Ion + CL(10:0/14:1(11Z)/16:1(9Z)/30:0); enzyme: Cardiolipin synthase (CRD1)
5. CL(10:0/14:1(11Z)/16:1(9Z)/30:0) => 1-MLCL(0:0/16:0/16:0/16:0); enzyme: Cld1p (N1P9W4)
6. 2-MLCL(16:0/16:0/16:0/0:0) => CL(10:0/14:1(11Z)/16:1(9Z)/30:0); enzyme: Taz1p (N1NWI7)

## Proteins
Probable 1-acyl-sn-glycerol-3-phosphate acyltransferase (SLC1, YDL052C, P33333); Glycerol-3-phosphate O-acyltransferase 1 (GPT1, YBL011W, P32784); Glycerol-3-phosphate O-acyltransferase 2 (GPT2, YKR067W, P36148); Lysophospholipid acyltransferase (ALE1, YOR175C, Q08548); CDP-diacylglycerol--glycerol-3-phosphate 3-phosphatidyltransferase (PGS1, YCL004W, P25578); Phosphatidate cytidylyltransferase (CDS1, YBR029C, P38221); Cardiolipin synthase (CRD1, YDL142C, Q07560); Lipase 5 (TGL5, YOR081C, Q12043); Lipase 4 (TGL4, YKR089C, P36165); Phosphatidylglycerophosphatase GEP4, mitochondrial (GEP4, YHR100C, P38812); Taz1p (N1NWI7); Cld1p (N1P9W4); Mitochondrial distribution and morphology protein 35 (MDM35, YKL053C-A, O60200); Mitochondrial distribution and morphology protein 10 (MDM10, YAL010C, P18409); Maintenance of mitochondrial morphology protein 1 (MMM1, YLL006W, P41800); Mitochondrial distribution and morphology protein 34 (MDM34, YGL219C, P53083); Phosphatidate cytidylyltransferase, mitochondrial (TAM41, YGR046W, P53230); Protein UPS1, mitochondrial (UPS1, YLR193C, Q05776); Lysophosphatidic acid:oleoyl-CoA acyltransferase 1 (LOA1, YPR139C, Q06508); Mitochondrial distribution and morphology protein 12 (MDM12, YOL009C, Q92328)

## Metabolites
Coenzyme A; Glycerol 3-phosphate; Pyrophosphate; LPA(16:0/0:0); Cytidine triphosphate; Palmityl-CoA; Dihydroxyacetone phosphate; Cytidine monophosphate; NADPH; NADP; hexadec-2-enoyl-CoA; palmitoyl-CoA; hydron; water; phosphate; PA(16:0/16:1(9Z)); CL(10:0/14:1(11Z)/16:1(9Z)/30:0); 1-MLCL(0:0/16:0/16:0/16:0); 2-MLCL(16:0/16:0/16:0/0:0); CDP-DG(10:0/14:1(11Z)); CDP-DG(16:1(9Z)/30:0); PA(10:0/14:1(11Z)); PGP(16:0/16:0); PG(16:0/16:0); Glycerone phosphate